De Novo Triacylglycerol Biosynthesis TG(16:1(9Z)/22:2(13Z,16Z)/22:6(4Z,7Z,10Z,13Z,16Z,19Z)) (SMP0021512, PW022387)

Organism: Homo sapiens
Category: Metabolite Pathway / Metabolic

Description
A triglyceride (TG, triacylglycerol, TAG, or triacylglyceride) is an ester derived from glycerol and three fatty acids. Triglycerides are the main constituents of body fat in humans and other animals, as well as vegetable fat. They are also present in the blood to enable the bidirectional transference of adipose fat and blood glucose from the liver, and are a major component of human skin oils. (Wikipedia) De novo biosynthesis of triglycerides is also known as the phosphatidic acid pathway, and it is mainly associated with the liver and adipose tissue. All membrane-localized enzymes are coloured dark green in the image. First, dihydroxyacetone phosphate (or glycerone phosphate) from glycolysis is used by the cytosolic enzyme glycerol-3-phosphate dehydrogenase [NAD(+)] to synthesize sn-glycerol 3-phosphate. Second, the mitochondrial outer membrane enzyme glycerol-3-phosphate acyltransferase esterifies an acyl-group to the sn-1 position of sn-glycerol 3-phosphate to form 1-acyl-sn-glycerol 3-phosphate (lysophosphatidic acid or LPA). The next three steps are localized to the endoplasmic reticulum membrane. The enzyme 1-acyl-sn-glycerol-3-phosphate acyltransferase converts LPA into phosphatidic acid (1,2-diacyl-sn-glycerol 3-phosphate) by esterifying an acyl-group to the sn-2 position of the glycerol backbone. Next, magnesium-dependent phosphatidate phosphatase catalyzes the conversion of phosphatidic acid into diacylglycerol. Last, the enzyme diacylglycerol O-acyltransferase synthesizes triacylglycerol from diacylglycerol and a fatty acyl-CoA.

Steps
1. NADH + Dihydroxyacetone phosphate + Hydrogen Ion => NAD + Glycerol 3-phosphate; enzyme: Glycerol-3-phosphate dehydrogenase [NAD(+)], cytoplasmic (GPD1)
2. Palmitoleyl-CoA + Glycerol 3-phosphate => Coenzyme A + LPA(16:1(9Z)/0:0); enzyme: Glycerol-3-phosphate acyltransferase 1, mitochondrial (GPAM)
3. LPA(16:1(9Z)/0:0) + Docosadienoyl-CoA => Coenzyme A + PA(16:1(9Z)/22:2(13Z,16Z)); enzyme: 1-acyl-sn-glycerol-3-phosphate acyltransferase alpha (AGPAT1)
4. Water + PA(16:1(9Z)/22:2(13Z,16Z)) => DG(16:1(9Z)/22:2(13Z,16Z)/0:0) + Phosphate; enzyme: Phosphatidate phosphatase LPIN1 (LPIN1)
5. Docosahexaenoyl-CoA + DG(16:1(9Z)/22:2(13Z,16Z)/0:0) => Coenzyme A + TG(16:1(9Z)/22:2(13Z,16Z)/22:6(4Z,7Z,10Z,13Z,16Z,19Z)); enzyme: Diacylglycerol O-acyltransferase 1 (DGAT1)

Linked pathways
Glycolysis via Dihydroxyacetone phosphate

Proteins
Glycerol-3-phosphate acyltransferase 1, mitochondrial (GPAM, Q9HCL2); Glycerol-3-phosphate dehydrogenase [NAD(+)], cytoplasmic (GPD1, P21695); 1-acyl-sn-glycerol-3-phosphate acyltransferase alpha (AGPAT1, Q99943); Diacylglycerol O-acyltransferase 1 (DGAT1, O75907); Phosphatidate phosphatase LPIN1 (LPIN1, Q14693)

Metabolites
Coenzyme A; DG(16:1(9Z)/22:2(13Z,16Z)/0:0); Dihydroxyacetone phosphate; Docosadienoyl-CoA; Docosahexaenoyl-CoA; Glycerol 3-phosphate; Hydrogen Ion; LPA(16:1(9Z)/0:0); NAD; NADH; PA(16:1(9Z)/22:2(13Z,16Z)); Palmitoleyl-CoA; Phosphate; TG(16:1(9Z)/22:2(13Z,16Z)/22:6(4Z,7Z,10Z,13Z,16Z,19Z)); Water

References
PMID 18238778, PMID 21873652, PMID 16214399, PMID 8944226, PMID 24549054, PMID 7772607, PMID 14702039, PMID 17974005